Exchange and demand reactions in an organism or community that the file does not name
Subsystem of E. coli iJR904 (bioasp/meneco-pp), a genome-scale metabolic model of an organism or community that the file does not name. It holds 4 reactions.

Boundary reactions, extraorganism, both ways: 3-(3-hydroxy-phenyl)propionate; Dihydroxyacetone; Maltopentaose; Nicotinamide adenine dinucleotide.